One subsystem of Path2Models BMID000000142109, a genome-scale metabolic model of Bordetella pertussis (strain ATCC 9797 / DSM 5571 / NCTC 10739 / 18323): 2 reactions and 3 genes.
The model assigns no subsystems; reactions are grouped by the KEGG pathway of their KEGG reaction, so a group may be only a fragment of its pathway. Arrows are two-way because the pipeline did not curate directions.

1. 2-Phosphonoacetaldehyde phosphonohydrolase, EC 3.11.1.1
   H2O + phosphonoacetaldehyde <-> H(+) + acetaldehyde + phosphate  (intracellular)
   Genes: BN118_0793

2. acetyl-CoA:demethylphosphinothricin N-acetyltransferase, EC 2.3.1.-
   H(+) + CoA + N-acetyl demethylphosphinothricin <-> acetyl-CoA(4-) + demethyl-phosphinothricin  (intracellular)
   Genes: BN118_0401 or BN118_1531

Genes: BN118_0793, BN118_0401, BN118_1531

Subsystem: Phosphonate and phosphinate metabolism